Path2Models BMID000000141894: Peptidoglycan biosynthesis
Organism: Clostridium difficile (strain R20291)
15 reactions and 21 genes.
The model assigns no subsystems; reactions are grouped by the KEGG pathway of their KEGG reaction, so a group may be only a fragment of its pathway. Arrows are two-way because the pipeline did not curate directions.

1. UDP-N-acetylmuramoyl-L-alanyl-D-glutamyl-meso-2,6-diaminoheptanedioate:D-alanyl-D-alanine ligase(ADP-forming) (MNXR5251_i), EC 6.3.2.10, 6.3.2.15
   H(+) + UDP-N-acetylmuramoyl-L-alanyl-D-glutamyl-6-carboxy-L-lysyl-D-alanyl-D-alanine + ADP + phosphate <=> UDP-N-acetylmuramoyl-L-alanyl-D-gamma-glutamyl-meso-2,6-diaminoheptanedioate(4-) + ATP + D-alanyl-D-alanine  (intracellular)
   Genes: CDR20291_2543 or MetaCyc_GJP4_2620_MONOMER

2. D-alanine:D-alanine ligase (ADP-forming) (MNXR614_i), EC 6.3.2.4
   H(+) + D-alanyl-D-alanine + ADP + phosphate <=> 2 D-alanine zwitterion + ATP  (intracellular)
   Genes: CDR20291_1255 or MetaCyc_GJP4_1335_MONOMER

3. UDP-N-acetylmuramoyl-L-alanyl-D-glutamyl-L-lysine:alanyl-D-alanine ligase (ADP-forming) (MNXR56012_i), EC 6.3.2.10
   H(+) + ADP + UDP-N-acetyl-alpha-D-muramoyl-L-alanyl-gamma-D-glutamyl-L-lysyl-D-alanyl-D-alanine + phosphate <=> ATP + D-alanyl-D-alanine + UDP-N-acetylmuramoyl-L-alanyl-D-gamma-glutamyl-L-lysine(3-)  (intracellular)
   Genes: CDR20291_2543

4. UDP-N-acetylmuramoyl-L-alanyl-D-glutamate:L-lysine gamma-ligase (ADP-forming) (MNXR55972_i), EC 6.3.2.7
   H(+) + ADP + UDP-N-acetylmuramoyl-L-alanyl-D-gamma-glutamyl-L-lysine(3-) + phosphate <=> ATP + L-lysinium(1+) + UDP-N-acetylmuramoyl-L-alanyl-D-glutamate(4-)  (intracellular)

5. UDP-N-acetylmuramoyl-L-alanyl-D-glutamate:(L)-meso-2,6-diaminoheptanedioate gamma-ligase (ADP-forming) (MNXR5186_i), EC 6.3.2.13
   H(+) + UDP-N-acetylmuramoyl-L-alanyl-D-gamma-glutamyl-meso-2,6-diaminoheptanedioate(4-) + ADP + phosphate <=> ATP + meso-2,6-diaminopimelic acid dizwitterion + UDP-N-acetylmuramoyl-L-alanyl-D-glutamate(4-)  (intracellular)
   Genes: CDR20291_2552 or MetaCyc_GJP4_2629_MONOMER

6. UDP-N-acetylmuramoyl-L-alanine:D-glutamate ligase(ADP-forming) (MNXR5205_i), EC 6.3.2.9
   H(+) + ADP + phosphate + UDP-N-acetylmuramoyl-L-alanyl-D-glutamate(4-) <=> UDP-N-acetylmuramoyl-L-alaninate(3-) + ATP + D-glutamate  (intracellular)
   Genes: CDR20291_2541 or MetaCyc_GJP4_2618_MONOMER

7. UDP-N-acetylmuramate:L-alanine ligase (ADP-forming) (MNXR55986_i), EC 6.3.2.8
   H(+) + UDP-N-acetylmuramoyl-L-alaninate(3-) + ADP + phosphate <=> ATP + L-alanine zwitterion + UDP-N-acetyl-alpha-D-muramate  (intracellular)
   Genes: CDR20291_3355 or MetaCyc_GJP4_3439_MONOMER

8. UDP-N-acetylmuramate:NADP+ oxidoreductase (MNXR56251_i), EC 1.1.1.158
   H(+) + NADH(2-) + UDP-N-acetyl-3-O-(1-carboxylatovinyl)-alpha-D-glucosamine <=> UDP-N-acetyl-alpha-D-muramate + NAD(+)  (intracellular)
   Genes: CDR20291_3224

9. UDP-N-acetylmuramate:NADP+ oxidoreductase (MNXR55988_i), EC 1.1.1.158
   H(+) + UDP-N-acetyl-3-O-(1-carboxylatovinyl)-alpha-D-glucosamine + NADPH <=> NADP(+) + UDP-N-acetyl-alpha-D-muramate  (intracellular)
   Genes: CDR20291_3224 or MetaCyc_GJP4_3305_MONOMER

10. undecaprenyl-diphosphate phosphohydrolase (MNXR56541_i), EC 3.6.1.27
   H2O + Undecaprenyl diphosphate <=> H(+) + ditrans,octacis-undecaprenyl phosphate + phosphate  (intracellular)
   Genes: CDR20291_1173 or CDR20291_2821

11. UDPMurAc(oyl-L-Ala-D-gamma-Glu-L-Lys-D-Ala-D-Ala):undecaprenyl-phosphate phospho-N-acetylmuramoyl-pentapeptide-transferase (MNXR59903_i), EC 2.7.8.13
   undecaprenyldiphosphonato-N-acetylmuramoyl-L-alanyl-D-gamma-glutamyl-L-lysyl-D-alanyl-D-alanine + UMP(2-) <=> UDP-N-acetyl-alpha-D-muramoyl-L-alanyl-gamma-D-glutamyl-L-lysyl-D-alanyl-D-alanine + ditrans,octacis-undecaprenyl phosphate  (intracellular)
   Genes: CDR20291_2542

12. UDP-N-acetylmuramoyl-L-alanyl-gamma-D-glutamyl-meso-2,6-diaminopimeloyl-D-alanyl-D-alanine:undecaprenyl-phosphate phospho-N-acetylmuramoyl-pentapeptide-transferase (MNXR36199_i), EC 2.7.8.13
   UDP-N-acetylmuramoyl-L-alanyl-D-glutamyl-6-carboxy-L-lysyl-D-alanyl-D-alanine + ditrans,octacis-undecaprenyl phosphate <=> N-acetylmuramoyl-L-alanyl-D-glutamyl-meso-2,6-diaminopimelyl-D-alanyl-D-alanine-diphosphoundecaprenol + UMP(2-)  (intracellular)
   Genes: CDR20291_2542 or MetaCyc_GJP4_2619_MONOMER

13. UDP-N-acetyl-D-glucosamine:undecaprenyl-diphospho-N-acetylmuramoyl-L-alanyl-gamma-D-glutamyl-meso-2,6-diaminopimeloyl-D-alanyl-D-alanine 4-beta-N-acetylglucosaminlytransferase (MNXR55985_i), EC 2.4.1.227
   H(+) + N-acetylmuramoyl-L-alanyl-D-glutamyl-meso-2,6-diaminopimelyl-D-alanyl-D-alanine-diphosphoundecaprenyl-N-acetylglucosamine + UDP <=> N-acetylmuramoyl-L-alanyl-D-glutamyl-meso-2,6-diaminopimelyl-D-alanyl-D-alanine-diphosphoundecaprenol + UDP-N-acetyl-alpha-D-glucosamine(2-)  (intracellular)
   Genes: CDR20291_2539 or MetaCyc_GJP4_2616_MONOMER or MetaCyc_GJP4_2694_MONOMER

14. Phosphoenolpyruvate:UDP-N-acetyl-D-glucosamine 1-carboxyvinyl-transferase (MNXR55980_i), EC 2.5.1.7
   UDP-N-acetyl-alpha-D-glucosamine(2-) + phosphoenolpyruvate <=> UDP-N-acetyl-3-O-(1-carboxylatovinyl)-alpha-D-glucosamine + phosphate  (intracellular)
   Genes: CDR20291_0122 or MetaCyc_GJP4_193_MONOMER

15. UDP-N-acetyl-D-glucosamine:N-acetyl-alpha-D-muramyl(oyl-L-Ala-gamma-D-Glu-L-Lys-D-Ala-D-Ala)-diphosphoundecaprenol 4-beta-N-acetylglucosaminlytransferase (MNXR55984_i), EC 2.4.1.227
   H(+) + undecaprenyldiphosphonato-N-acetyl-(N-acetylglucosaminyl)muramoyl-L-alanyl-gamma-D-glutamyl-L-lysyl-D-alanyl-D-alanine + UDP <=> undecaprenyldiphosphonato-N-acetylmuramoyl-L-alanyl-D-gamma-glutamyl-L-lysyl-D-alanyl-D-alanine + UDP-N-acetyl-alpha-D-glucosamine(2-)  (intracellular)
   Genes: CDR20291_2539 or MetaCyc_GJP4_2616_MONOMER or MetaCyc_GJP4_2694_MONOMER

Genes: CDR20291_2543, MetaCyc_GJP4_2620_MONOMER, CDR20291_2552, MetaCyc_GJP4_2629_MONOMER, CDR20291_3355, MetaCyc_GJP4_3439_MONOMER, CDR20291_2541, MetaCyc_GJP4_2618_MONOMER, CDR20291_1255, MetaCyc_GJP4_1335_MONOMER, CDR20291_0122, MetaCyc_GJP4_193_MONOMER, CDR20291_3224, MetaCyc_GJP4_3305_MONOMER, CDR20291_1173, CDR20291_2821, CDR20291_2539, MetaCyc_GJP4_2616_MONOMER, MetaCyc_GJP4_2694_MONOMER, CDR20291_2542, MetaCyc_GJP4_2619_MONOMER